Pyrimidine metabolism in Fusobacterium ulcerans
Subsystem of 861.5 (emmamglass/PATHGENN), a genome-scale metabolic model of Fusobacterium ulcerans. It holds 65 reactions and 54 genes.
The model file names no subsystems; reactions are grouped by the subsystem or pathway that their identifiers have in BiGG, VMH, KEGG or MetaCyc, so a group may be only a fragment of its pathway.
Gene identifiers with a prefix, such as ful:C4N20_09115, appear to be sequence matches in KEGG and can belong to other species.

1. CTP synthase (rxn33242_c), EC 6.3.4.2
   H2O + ATP + L-Glutamine + UTP => CTP + ADP + Phosphate + L-Glutamate + 2 H+  (cytosol)
   Genes: ful:C4N20_09115 or hhm:BN341_18130

2. Ctp Diphosphohydrolase (Diphosphate-Forming) (rxn00367_c), EC 3.6.1.-, 3.6.1.65, 3.6.1.8
   CTP + H2O => PPi + CMP + 2 H+  (cytosol)
   Genes: ebg:FAI37_11270

3. Utp:Ammonia Ligase (Adp-Forming) (rxn32058_c), EC 6.3.4.2
   ATP + NH3 + UTP => ADP + Phosphate + CTP + 2 H+  (cytosol)
   Genes: ful:C4N20_09115 or hhm:BN341_18130

4. (Z)-3-ureidoacrylate-peracid amidohydrolase (rxn16794_c), EC 3.5.1.-, 3.5.1.110
   (2Z)-3-(carbamoylamino)prop-2-eneperoxoic acid + H2O <=> (2Z)-3-aminoprop-2-eneperoxoic acid + Carbamate + H+  (cytosol)
   Genes: dex:HWD60_07800 or pud:G9Q38_00435

5. Ureidoacrylate Amidohydrolase (rxn16826_c), EC 3.5.1.110
   (2Z)-3-(carbamoylamino)prop-2-enoate + H2O => (2Z)-3-aminoprop-2-enoate + H+ + Carbamate  (cytosol)
   Genes: dex:HWD60_07800 or pud:G9Q38_00435

6. Cytidylate Kinase (rxn27766_c), EC 2.7.4.14, 2.7.4.25
   CMP + ATP + H+ <=> CDP + ADP  (cytosol)
   Genes: porl:BG023_112183 or ful:C4N20_09430

7. 2'-Deoxycytidine diphosphate:oxidized-thioredoxin 2'-oxidoreductase (rxn30430_c), EC 1.17.4.1
   CDP + trdrd <=> H2O + dCDP + trdox  (cytosol)
   Genes: ful:C4N20_01385 or ful:C4N20_07845 or pro:HMPREF0669_00685 or ful:C4N20_07850

8. Cytidylate Kinase (rxn28376_c), EC 2.7.4.14, 2.7.4.25
   dCMP + ATP + H+ <=> dCDP + ADP  (cytosol)
   Genes: porl:BG023_112183 or ful:C4N20_09430

9. dCTP:cytidine 5'-phosphotransferase (rxn01705_c), EC 2.7.1.48
   dCTP + Cytidine <=> CMP + H+ + dCDP  (cytosol)
   Genes: ful:C4N20_16140

10. dCTP:uridine 5'-phosphotransferase (rxn01674_c), EC 2.7.1.48
   Uridine + dCTP <=> H+ + UMP + dCDP  (cytosol)
   Genes: ful:C4N20_16140

11. Ump Kinase (rxn32095_c), EC 2.7.4.14, 2.7.4.22, 2.7.4.4
   UMP + ATP + H+ <=> ADP + UDP  (cytosol)
   Genes: porl:BG023_112183 or ful:C4N20_09430 or ful:C4N20_06855

12. Rxnqt-4150 (rxn31059_c), EC 3.1.3.5
   H2O + UMP => Uridine + Phosphate  (cytosol)
   Genes: vpn:A21D_00711 or ful:C4N20_04065

13. Cytidine Deaminase (rxn33463_c), EC 3.5.4.5
   H2O + H+ + Cytidine <=> NH3 + Uridine  (cytosol)
   Genes: ful:C4N20_07550

14. Uridine:Phosphate Alpha-D-Ribosyltransferase (rxn01366_c), EC 2.4.2.2, 2.4.2.3
   Phosphate + Uridine <=> Uracil + Ribose 1-phosphate  (cytosol)
   Genes: ful:C4N20_07545

15. UMP diphosphorylase (rxn29942_c), EC 2.4.2.9
   Uracil + PRPP => PPi + H+ + UMP  (cytosol)
   Genes: ful:C4N20_02930

16. ITP:uridine 5'-phosphotransferase (rxn00715_c), EC 2.7.1.48
   ITP + Uridine <=> H+ + IDP + UMP  (cytosol)
   Genes: ful:C4N20_16140

17. ITP:cytidine 5'-phosphotransferase (rxn00707_c), EC 2.7.1.48
   ITP + Cytidine <=> CMP + H+ + IDP  (cytosol)
   Genes: ful:C4N20_16140

18. dUTP:uridine 5'-phosphotransferase (rxn01679_c), EC 2.7.1.48
   Uridine + dUTP <=> H+ + UMP + dUDP  (cytosol)
   Genes: ful:C4N20_16140

19. dGTP:uridine 5'-phosphotransferase (rxn01370_c), EC 2.7.1.48
   dGTP + Uridine <=> H+ + UMP + dGDP  (cytosol)
   Genes: ful:C4N20_16140

20. GTP:uridine 5'-phosphotransferase (rxn38833_c), EC 2.7.1.48
   GTP + Uridine <=> GDP + H+ + UMP  (cytosol)
   Genes: ful:C4N20_16140

21. UTP:uridine 5'-phosphotransferase (rxn00712_c), EC 2.7.1.48
   UTP + Uridine <=> UDP + H+ + UMP  (cytosol)
   Genes: ful:C4N20_16140

22. dTTP:uridine 5'-phosphotransferase (rxn01516_c), EC 2.7.1.48
   Uridine + TTP <=> H+ + UMP + dTDP  (cytosol)
   Genes: ful:C4N20_16140

23. ATP:uridine 5'-phosphotransferase (rxn38831_c), EC 2.7.1.48
   ATP + Uridine <=> ADP + H+ + UMP  (cytosol)
   Genes: ful:C4N20_16140

24. dATP:uridine 5'-phosphotransferase (rxn01129_c), EC 2.7.1.48
   dATP + Uridine <=> H+ + UMP + dADP  (cytosol)
   Genes: ful:C4N20_16140

25. dATP:cytidine 5'-phosphotransferase (rxn01128_c), EC 2.7.1.48
   dATP + Cytidine <=> CMP + H+ + dADP  (cytosol)
   Genes: ful:C4N20_16140

26. Thymidylate Kinase (rxn33672_c), EC 2.7.4.12, 2.7.4.13, 2.7.4.9
   ATP + H+ + dTMP <=> dTDP + ADP  (cytosol)
   Genes: ful:C4N20_06880

27. dTTP:cytidine 5'-phosphotransferase (rxn01515_c), EC 2.7.1.48
   TTP + Cytidine <=> CMP + H+ + dTDP  (cytosol)
   Genes: ful:C4N20_16140

28. dGTP:cytidine 5'-phosphotransferase (rxn01510_c), EC 2.7.1.48
   dGTP + Cytidine <=> CMP + H+ + dGDP  (cytosol)
   Genes: ful:C4N20_16140

29. 2'-Deoxyuridine 5'-diphosphate:oxidized-thioredoxin (rxn30431_c), EC 1.17.4.1
   UDP + trdrd <=> dUDP + H2O + trdox  (cytosol)
   Genes: ful:C4N20_01385 or ful:C4N20_07845 or pro:HMPREF0669_00685 or ful:C4N20_07850

30. ATP:dUMP phosphotransferase (rxn30447_c), EC 2.7.4.4, 2.7.4.9
   ATP + H+ + dUMP <=> ADP + dUDP  (cytosol)
   Genes: ful:C4N20_06880

31. dUTP:cytidine 5'-phosphotransferase (rxn01706_c), EC 2.7.1.48
   dUTP + Cytidine <=> CMP + H+ + dUDP  (cytosol)
   Genes: ful:C4N20_16140

32. Thioredoxin Reductase (Nadph) (rxn32758_c), EC 1.6.4.5, 1.8.1.9
   NADPH + H+ + trdox <=> NADP + trdrd  (cytosol)
   Genes: ful:C4N20_09510 or ful:C4N20_11885 or tsm:ASU32_13775 or rha:RHA1_ro08878 or emt:CPZ25_015905

33. deoxyuridine:orthophosphate 2-deoxy-D-ribosyltransferase (rxn01799_c), EC 2.4.2.1, 2.4.2.23, 2.4.2.3
   Phosphate + Deoxyuridine <=> deoxyribose-1-phosphate + Uracil  (cytosol)
   Genes: ful:C4N20_07545 or ful:C4N20_07555

34. 5,6-Dihydrouracil:NAD+ oxidoreductase (rxn00719_c), EC 1.3.1.1
   Hydrouracil + NAD <=> NADH + H+ + Uracil  (cytosol)
   Genes: ful:C4N20_09740

35. OPRT (rxn38243_c), EC 2.4.2.10
   Orotidylic acid + PPi + H+ <=> PRPP + Orotate  (cytosol)
   Genes: ful:C4N20_11635 or mig:Metig_1034

36. (S)-Dihydroorotate:Nad+ Oxidoreductase (rxn01361_c), EC 1.3.1.14, 1.3.3.2
   S-Dihydroorotate + NAD <=> Orotate + NADH + H+  (cytosol)
   Genes: pce:PECL_483 or tsu:Tresu_2513 or ful:C4N20_11650

37. 5-Methylcytosine aminohydrolase (rxn01025_c), EC 3.5.4.1
   5-Methylcytosine + H2O + H+ <=> Thymine + NH3  (cytosol)
   Genes: ful:C4N20_14410 or loki:Lokiarch_40350

38. 5,6-Dihydrothymine:NAD+ oxidoreductase (rxn01027_c), EC 1.3.1.1
   Dihydrothymine + NAD <=> NADH + H+ + Thymine  (cytosol)
   Genes: ful:C4N20_09740

39. Cytosine aminohydrolase (rxn00717_c), EC 3.5.4.1
   Cytosine + H2O + H+ => Uracil + NH3  (cytosol)
   Genes: ful:C4N20_14410 or loki:Lokiarch_40350

40. CARBPSYN-RXN (rxn38060_c), EC 6.3.5.5
   H2O + 2 ATP + L-Glutamine + H2CO3 => Carbamoylphosphate + 2 ADP + Phosphate + L-Glutamate + 2 H+  (cytosol)
   Genes: ful:C4N20_00835 or ful:C4N20_00840 or ful:C4N20_00800 or ful:C4N20_00795

41. ASPCARBTRANS-RXN (rxn35448_c), EC 2.1.3.2
   L-Aspartate + Carbamoylphosphate => Phosphate + H+ + N-Carbamoyl-L-aspartate  (cytosol)
   Genes: ful:C4N20_11660

42. Dihydroorotase (rxn35449_c), EC 3.5.2.3
   N-Carbamoyl-L-aspartate + H+ <=> H2O + S-Dihydroorotate  (cytosol)
   Genes: ful:C4N20_09200 or ful:C4N20_11640

43. Dcmp Aminohydrolase (rxn31917_c), EC 3.5.4.12
   H2O + H+ + dCMP <=> dUMP + NH3  (cytosol)
   Genes: ful:C4N20_04515

44. 5'-Nucleotidase (Dump) (rxn29956_c), EC 3.1.3.5
   H2O + dUMP => Deoxyuridine + Phosphate  (cytosol)
   Genes: vpn:A21D_00711 or ful:C4N20_04065 or ful:C4N20_01965

45. Deoxycytidine aminohydrolase (rxn01800_c), EC 3.5.4.14, 3.5.4.5
   H2O + H+ + Deoxycytidine <=> NH3 + Deoxyuridine  (cytosol)
   Genes: ful:C4N20_07550

46. 5,10-Methylenetetrahydrofolate:dUMP C-methyltransferase (rxn32556_c), EC 2.1.1.45
   5-10-Methylenetetrahydrofolate + dUMP => dTMP + Dihydrofolate  (cytosol)
   Genes: ful:C4N20_07610

47. 5'-nucleotidase (dTMP) (rxn29955_c), EC 3.1.3.35, 3.1.3.5
   dTMP + H2O => Thymidine + Phosphate  (cytosol)
   Genes: vpn:A21D_00711 or ful:C4N20_04065 or ful:C4N20_01965

48. Uridine triphosphate pyrophosphohydrolase (rxn00463_c), EC 3.6.1.19, 3.6.1.8
   H2O + UTP => PPi + 2 H+ + UMP  (cytosol)
   Genes: ebg:FAI37_11270

49. Udpglucose Pyrophosphohydrolase (rxn29978_c), EC 3.6.1.45, 3.6.1.8, 3.6.1.9
   H2O + UDP-glucose => 2 H+ + Glucose-1-phosphate + UMP  (cytosol)
   Genes: ebg:FAI37_11270

50. 5'-Nucleotidase (Dcmp) (rxn29952_c), EC 3.1.3.-, 3.1.3.5
   H2O + dCMP => Deoxycytidine + Phosphate  (cytosol)
   Genes: vpn:A21D_00711 or ful:C4N20_04065 or ful:C4N20_01965

51. 2',3'-Cyclic UMP 3'-nucleotidohydrolase (rxn19341_c), EC 3.1.4.16
   2',3'-Cyclic UMP + H2O <=> 3'-UMP + H+  (cytosol)
   Genes: vpn:A21D_00711

52. 3'-nucleotidase (3'-UMP) (rxn17767_c), EC 3.1.3.6
   H2O + 3'-UMP => Phosphate + Uridine  (cytosol)
   Genes: vpn:A21D_00711

53. Cytidine-5'-Monophosphate Phosphohydrolase (rxn32982_c), EC 3.1.3.5, 3.1.3.91
   H2O + CMP => Cytidine + Phosphate  (cytosol)
   Genes: vpn:A21D_00711 or ful:C4N20_04065

54. UTP:cytidine 5'-phosphotransferase (rxn00368_c), EC 2.7.1.48
   UTP + Cytidine <=> UDP + CMP + H+  (cytosol)
   Genes: ful:C4N20_16140

55. ATP:cytidine 5'-phosphotransferase (rxn00365_c), EC 2.7.1.-, 2.7.1.213, 2.7.1.48
   ATP + Cytidine <=> ADP + CMP + H+  (cytosol)
   Genes: ful:C4N20_16140

56. GTP:cytidine 5'-phosphotransferase (rxn00369_c), EC 2.7.1.-, 2.7.1.48
   GTP + Cytidine <=> GDP + CMP + H+  (cytosol)
   Genes: ful:C4N20_16140

57. 2',3'-Cyclic CMP 3'-nucleotidohydrolase (rxn19340_c), EC 3.1.4.16
   2',3'-Cyclic CMP + H2O <=> 3'-CMP + H+  (cytosol)
   Genes: vpn:A21D_00711

58. 3'-nucleotidase (3'-cMP) (rxn17766_c), EC 3.1.3.6
   H2O + 3'-CMP => Phosphate + Cytidine  (cytosol)
   Genes: vpn:A21D_00711

59. Dutp Pyrophosphatase (rxn32257_c), EC 3.6.1.19, 3.6.1.23
   dUTP + H2O => PPi + 2 H+ + dUMP  (cytosol)
   Genes: pbq:C3V37_07720 or ful:C4N20_02815 or ful:C4N20_02265 or ntr:B0W44_04475 or cst:CLOST_0588

60. 3-Hydroxypropionate:Nadp+ Oxidoreductase (rxn16149_c), EC 1.1.1.-, 1.1.1.298
   Hydracrylic acid + NADP <=> 3-Oxopropanoate + NADPH + H+  (cytosol)
   Genes: ful:C4N20_14325 or kpn:KPN_01590 or amyt:AMYT_0392

61. ODCase (rxn38244_c), EC 4.1.1.23
   H+ + Orotidylic acid => CO2 + UMP  (cytosol)
   Genes: ful:C4N20_11645

62. Dihydropyrimidinase (rxn31924_c), EC 3.5.2.2
   H2O + Hydrouracil <=> 3-Ureidopropanoate + H+  (cytosol)
   Genes: ful:C4N20_09710

63. Beta-ureidopropionase (rxn33392_c), EC 3.5.1.6
   H2O + 2 H+ + 3-Ureidopropanoate => beta-Alanine + CO2 + NH3  (cytosol)
   Genes: rbn:RBXJA2T_00395

64. 5,6-Dihydrothymine amidohydrolase (rxn02190_c), EC 3.5.2.2
   H2O + Dihydrothymine <=> 3-Ureidoisobutyrate + H+  (cytosol)
   Genes: ful:C4N20_09710

65. 3-Ureidoisobutyrate amidohydrolase (rxn15490_c), EC 3.5.1.6
   H2O + 2 H+ + 3-Ureidoisobutyrate => L-3-Amino-isobutyrate + CO2 + NH3  (cytosol)
   Genes: rbn:RBXJA2T_00395